Urea cycle in Salmonella enterica subsp enterica serovar Enteritidis str 20037
Subsystem of AGORA2 Salmonella enterica subsp enterica serovar Enteritidis str 20037, a genome-scale metabolic model of Salmonella enterica subsp enterica serovar Enteritidis str 20037, version 2.01. It holds 8 reactions and 18 genes.

- Acetyl-CoA + L-glutamate -> N-acetyl-L-glutamate(2-) + CoA + H+ in the cytosol. N-acetylglutamate synthase (EC 2.3.1.1), encoded by 696864.3.1768_1.peg.
- N(2)-acetyl-L-ornithine + H2O <-> Acetate + Ornithine in the cytosol. Acetylornithine deacetylase, reversible (EC 3.5.1.14, 3.5.1.16), encoded by 696864.3.1073_14.peg or 696864.3.3326_8.peg or 696864.3.644_10.peg.
- L-arginine + Glycine <-> guanidinoacetic acid + Ornithine in the cytosol. Glycine Amidinotransferase, Cytosolic (EC 2.1.4.1), encoded by SE20037_RS40580 or WP_000130175.1 or SE20037_RS33225 or SE20037_RS29010.
- Carbamoyl phosphate + Ornithine <-> L-citrulline + H+ + phosphate in the cytosol. ornithine carbamoyltransferase (EC 2.1.3.3), encoded by 696864.3.383_21.peg or 696864.3.389_21.peg.
- H+ + Ornithine -> CO2 + Putrescine in the cytosol. Ornithine Decarboxylase (EC 4.1.1.17), encoded by (SE20037_RS38190 or WP_001292402.1) or (SE20037_RS32200 or WP_000132307.1 or SE20037_RS38525 or WP_000056599.1).
- S-Adenosylmethioninamine + Putrescine -> 5-Methylthioadenosine + H+ + Spermidine in the cytosol. Spermidine Synthase (EC 2.5.1.16), encoded by SE20037_RS28445.
- 2-acetamido-5-oxopentanoate + NADP+ + phosphate <-> N-acetyl-L-gamma-glutamyl phosphate(3-) + H+ + NADPH in the cytosol. N-acetyl-g-glutamyl-phosphate reductase (EC 1.2.1.38), encoded by 696864.3.3281.peg.
- L-Glutamate 5-semialdehyde -> 1-Pyrroline-5-carboxylate + H2O + H+ in the cytosol. L-Glutamate 5-Semialdehyde Dehydratase (Spontaneous), no gene assigned.

Genes: 696864.3.1768_1.peg, 696864.3.1073_14.peg, 696864.3.3326_8.peg, 696864.3.644_10.peg, 696864.3.3281.peg, SE20037_RS40580, WP_000130175.1, SE20037_RS33225, SE20037_RS29010, 696864.3.383_21.peg, 696864.3.389_21.peg, SE20037_RS38190, WP_001292402.1, SE20037_RS32200, WP_000132307.1, SE20037_RS38525, WP_000056599.1, SE20037_RS28445